One subsystem of AGORA2 Escherichia coli 10 0821, a genome-scale metabolic model of Escherichia coli 10 0821, version 2.01: 205 reactions and 77 genes (part 2 of 2).

- H+ + Phosphatidylserine (14-methyl-hexadecanoyl, anteiso-C17) -> CO2 + Phosphatidylethanolamine (14-methyl-hexadecanoyl, anteiso-C17) in the cytosol. anteisoheptadecanoyl-phosphatidylserine decarboxylase (EC 4.1.1.65), encoded by BD73_RS01140.
- Glycerol 3-phosphate + H+ + fa1coa,Iso-C14:0 CoA Isotetradecanoyl-CoA -> 1-isotetradecanoyl-sn-glycerol 3-phosphate (12-methyl-tridecanoyl, iso-C14) + CoA in the cytosol. isotetradecanoyl-glycerol-3-phosphate O-acyltransferase (EC 2.3.1.15), encoded by (BD73_RS01750 or WP_001272796.1) or (BD73_RS06390 and BD73_RS16170).
- 1-isotetradecanoyl-sn-glycerol 3-phosphate (12-methyl-tridecanoyl, iso-C14) + fa1coa,Iso-C14:0 CoA Isotetradecanoyl-CoA -> CoA + H+ + 1,2-diisotetradecanoyl-sn-glycerol 3-phosphate (12-methyl-tridecanoyl, iso-C14) in the cytosol. isotetradecanoyl-1-acylglycerol-3-phosphate O-acyltransferase (EC 2.3.1.51), encoded by BD73_RS06580 or WP_001302735.1 or WP_000965712.1.
- CTP + H+ + 1,2-diisotetradecanoyl-sn-glycerol 3-phosphate (12-methyl-tridecanoyl, iso-C14) -> CDP-1,2-diisotetradecanoylglycerol (12-methyl-tridecanoyl, iso-C14) + Diphosphate in the cytosol. isotetradecanoyl-phosphatidate cytidylyltransferase (EC 2.7.7.41), encoded by WP_000922446.1 or WP_000890958.1 or BD73_RS21670 or BD73_RS14430.
- CDP-1,2-diisotetradecanoylglycerol (12-methyl-tridecanoyl, iso-C14) + Glycerol 3-phosphate -> CMP + H+ + Phosphatidylglycerophosphate (12-methyltridecanoyl, iso-C14) in the cytosol. isotetradecanoyl-CDPdiacylglycerolsn-glycerol-3-phosphate 3-phosphatidyltransferase (EC 2.7.8.5), encoded by BD73_RS11935 or WP_001160187.1 or BD73_RS14435.
- H2O + Phosphatidylglycerophosphate (12-methyltridecanoyl, iso-C14) -> Phosphatidylglycerol (12-methyltridecanoyl, iso-C14) + phosphate in the cytosol. isotetradecanoyl-Phosphatidylglycerophosphate phosphohydrolase (EC 3.1.3.27), encoded by (WP_000154043.1 or BD73_RS20245) or (WP_001256538.1 or BD73_RS14980).
- CDP-1,2-diisotetradecanoylglycerol (12-methyl-tridecanoyl, iso-C14) + L-serine -> CMP + H+ + Phosphatidylserine (12-methyl-tridecanoyl, iso-C14) in the cytosol. isotetradecanoyl-CDPdiacylglycerol-serine O-phosphatidyltransferase (EC 2.7.8.8), encoded by BD73_RS08565.
- H+ + Phosphatidylserine (12-methyl-tridecanoyl, iso-C14) -> CO2 + Phosphatidylethanolamine (12-methyl-tridecanoyl, iso-C14) in the cytosol. isotetradecanoyl-phosphatidylserine decarboxylase (EC 4.1.1.65), encoded by BD73_RS01140.
- Glycerol 3-phosphate + H+ + fa3coa,Iso-C15:0 CoA Isopentadecanoyl-CoA -> 1-isopentadecanoyl-sn-glycerol 3-phosphate (13-methyl-tetradecanoyl, iso-C15) + CoA in the cytosol. isopentadecanoyl-glycerol-3-phosphate O-acyltransferase (EC 2.3.1.15), encoded by (BD73_RS01750 or WP_001272796.1) or (BD73_RS06390 and BD73_RS16170).
- 1-isopentadecanoyl-sn-glycerol 3-phosphate (13-methyl-tetradecanoyl, iso-C15) + fa3coa,Iso-C15:0 CoA Isopentadecanoyl-CoA -> CoA + H+ + 1,2-diisopentadecanoyl-sn-glycerol 3-phosphate (13-methyl-tetradecanoyl, iso-C15) in the cytosol. isopentadecanoyl-1-acylglycerol-3-phosphate O-acyltransferase (EC 2.3.1.51), encoded by WP_001302735.1 or BD73_RS06580 or WP_000965712.1.
- CTP + H+ + 1,2-diisopentadecanoyl-sn-glycerol 3-phosphate (13-methyl-tetradecanoyl, iso-C15) -> CDP-1,2-diisopentadecanoylglycerol (13-methyl-tetradecanoyl, iso-C15) + Diphosphate in the cytosol. isopentadecanoyl-phosphatidate cytidylyltransferase (EC 2.7.7.41), encoded by BD73_RS14430 or WP_000890958.1 or BD73_RS21670 or WP_000922446.1.
- CDP-1,2-diisopentadecanoylglycerol (13-methyl-tetradecanoyl, iso-C15) + Glycerol 3-phosphate -> CMP + H+ + Phosphatidylglycerophosphate (13-methyltetradecanoyl, iso-C15) in the cytosol. isopentadecanoyl-CDPdiacylglycerolsn-glycerol-3-phosphate 3-phosphatidyltransferase (EC 2.7.8.5), encoded by BD73_RS11935 or WP_001160187.1 or BD73_RS14435.
- H2O + Phosphatidylglycerophosphate (13-methyltetradecanoyl, iso-C15) -> Phosphatidylglycerol (13-methyltetradecanoyl, iso-C15) + phosphate in the cytosol. isopentadecanoyl-Phosphatidylglycerophosphate phosphohydrolase (EC 3.1.3.27), encoded by (WP_000154043.1 or BD73_RS20245) or (BD73_RS14980 or WP_001256538.1).
- CDP-1,2-diisopentadecanoylglycerol (13-methyl-tetradecanoyl, iso-C15) + L-serine -> CMP + H+ + Phosphatidylserine (13-methyl-tetradecanoyl, iso-C15) in the cytosol. isopentadecanoyl-CDPdiacylglycerol-serine O-phosphatidyltransferase (EC 2.7.8.8), encoded by BD73_RS08565.
- H+ + Phosphatidylserine (13-methyl-tetradecanoyl, iso-C15) -> CO2 + Phosphatidylethanolamine (13-methyl-tetradecanoyl, iso-C15) in the cytosol. isopentadecanoyl-phosphatidylserine decarboxylase (EC 4.1.1.65), encoded by BD73_RS01140.
- Glycerol 3-phosphate + H+ + fa6coa,Iso-C16:0 CoA Isohexadecanoyl-CoA -> 1-isohexadecanoyl-sn-glycerol 3-phosphate (14-methyl-pentadecanoyl, iso-C16) + CoA in the cytosol. isohexadecanoyl-glycerol-3-phosphate O-acyltransferase (EC 2.3.1.15), encoded by (WP_001272796.1 or BD73_RS01750) or (BD73_RS06390 and BD73_RS16170).
- 1-isohexadecanoyl-sn-glycerol 3-phosphate (14-methyl-pentadecanoyl, iso-C16) + fa6coa,Iso-C16:0 CoA Isohexadecanoyl-CoA -> CoA + H+ + 1,2-diisohexadecanoyl-sn-glycerol 3-phosphate (14-methyl-pentadecanoyl, iso-C16) in the cytosol. isohexadecanoyl-1-acylglycerol-3-phosphate O-acyltransferase (EC 2.3.1.51), encoded by BD73_RS06580 or WP_001302735.1 or WP_000965712.1.
- CTP + H+ + 1,2-diisohexadecanoyl-sn-glycerol 3-phosphate (14-methyl-pentadecanoyl, iso-C16) -> CDP-1,2-diisohexadecanoylglycerol (14-methyl-pentadecanoyl, iso-C16) + Diphosphate in the cytosol. isohexadecanoyl-phosphatidate cytidylyltransferase (EC 2.7.7.41), encoded by WP_000890958.1 or BD73_RS21670 or BD73_RS14430 or WP_000922446.1.
- CDP-1,2-diisohexadecanoylglycerol (14-methyl-pentadecanoyl, iso-C16) + Glycerol 3-phosphate -> CMP + H+ + Phosphatidylglycerophosphate (14-methylpentadecanoyl, iso-C16) in the cytosol. isohexadecanoyl-CDPdiacylglycerolsn-glycerol-3-phosphate 3-phosphatidyltransferase (EC 2.7.8.5), encoded by WP_001160187.1 or BD73_RS11935 or BD73_RS14435.
- H2O + Phosphatidylglycerophosphate (14-methylpentadecanoyl, iso-C16) -> Phosphatidylglycerol (14-methylpentadecanoyl, iso-C16) + phosphate in the cytosol. isohexadecanoyl-Phosphatidylglycerophosphate phosphohydrolase (EC 3.1.3.27), encoded by (WP_000154043.1 or BD73_RS20245) or (BD73_RS14980 or WP_001256538.1).
- CDP-1,2-diisohexadecanoylglycerol (14-methyl-pentadecanoyl, iso-C16) + L-serine -> CMP + H+ + Phosphatidylserine (14-methyl-pentadecanoyl, iso-C16) in the cytosol. isohexadecanoyl-CDPdiacylglycerol-serine O-phosphatidyltransferase (EC 2.7.8.8), encoded by BD73_RS08565.
- H+ + Phosphatidylserine (14-methyl-pentadecanoyl, iso-C16) -> CO2 + Phosphatidylethanolamine (14-methyl-pentadecanoyl, iso-C16) in the cytosol. isohexadecanoyl-phosphatidylserine decarboxylase (EC 4.1.1.65), encoded by BD73_RS01140.
- Glycerol 3-phosphate + fa11coa, Iso-C17:0 CoA Isoheptadecanoyl-CoA -> 1-isoheptadecanoyl-sn-glycerol 3-phosphate (15-methyl-hexadecanoyl, iso-C17) + CoA in the cytosol. isoheptadecanoyl-glycerol-3-phosphate O-acyltransferase (EC 2.3.1.15), encoded by (BD73_RS01750 or WP_001272796.1) or (BD73_RS16170 and BD73_RS06390).
- 1-isoheptadecanoyl-sn-glycerol 3-phosphate (15-methyl-hexadecanoyl, iso-C17) + fa11coa, Iso-C17:0 CoA Isoheptadecanoyl-CoA -> CoA + 1,2-diisoheptadecanoyl-sn-glycerol 3-phosphate (15-methyl-hexadecanoyl, iso-C17) in the cytosol. isoheptadecanoyl-1-acylglycerol-3-phosphate O-acyltransferase (EC 2.3.1.51), encoded by WP_000965712.1 or WP_001302735.1 or BD73_RS06580.
- CTP + H+ + 1,2-diisoheptadecanoyl-sn-glycerol 3-phosphate (15-methyl-hexadecanoyl, iso-C17) -> CDP-1,2-diisoheptadecanoylglycerol (15-methyl-hexadecanoyl, iso-C17) + Diphosphate in the cytosol. isoheptadecanoyl-phosphatidate cytidylyltransferase (EC 2.7.7.41), encoded by BD73_RS14430 or WP_000890958.1 or BD73_RS21670 or WP_000922446.1.
- CDP-1,2-diisoheptadecanoylglycerol (15-methyl-hexadecanoyl, iso-C17) + Glycerol 3-phosphate -> CMP + H+ + Phosphatidylglycerophosphate (15-methyl-hexadecanoyl, iso-C17) in the cytosol. isoheptadecanoyl-CDPdiacylglycerolsn-glycerol-3-phosphate 3-phosphatidyltransferase (EC 2.7.8.5), encoded by BD73_RS14435 or WP_001160187.1 or BD73_RS11935.
- H2O + Phosphatidylglycerophosphate (15-methyl-hexadecanoyl, iso-C17) -> Phosphatidylglycerol (15-methyl-hexadecanoyl, iso-C17) + phosphate in the cytosol. isoheptadecanoyl-Phosphatidylglycerophosphate phosphohydrolase (EC 3.1.3.27), encoded by (WP_000154043.1 or BD73_RS20245) or (WP_001256538.1 or BD73_RS14980).
- CDP-1,2-diisoheptadecanoylglycerol (15-methyl-hexadecanoyl, iso-C17) + L-serine -> CMP + H+ + Phosphatidylserine (15-methyl-hexadecanoyl, iso-C17) in the cytosol. isoheptadecanoyl-CDPdiacylglycerol-serine O-phosphatidyltransferase (EC 2.7.8.8), encoded by BD73_RS08565.
- H+ + Phosphatidylserine (15-methyl-hexadecanoyl, iso-C17) -> CO2 + Phosphatidylethanolamine (15-methyl-hexadecanoyl, iso-C17) in the cytosol. isoheptadecanoyl-phosphatidylserine decarboxylase (EC 4.1.1.65), encoded by BD73_RS01140.
- Glycerol 3-phosphate + NAD+ <-> Dihydroxyacetone phosphate + H+ + NADH in the cytosol. Glycerol-3-Phosphate Dehydrogenase (NAD) (EC 1.1.1.94), encoded by BD73_RS04275 or BD73_RS04275.
- Dihydroxyacetone phosphate + H2O -> glycerone + phosphate in the cytosol. Alkaline Phosphatase (EC 3.1.3.1), encoded by (BD73_RS20435 or WP_001301493.1) or (WP_000985542.1 or WP_000114286.1).
- Acyl coenzyme A + Dihydroxyacetone phosphate <-> 1-acylglycerone 3-phosphate(2-) + CoA + H+ in the cytosol. Acyl-CoA:glycerone-phosphate O-acyltransferase, encoded by BD73_RS01930 or WP_001122786.1.
- Glycerol 3-phosphate + NADP+ -> Dihydroxyacetone phosphate + H+ + NADPH in the cytosol. glycerol-3-phosphate dehydrogenase (NADP) (EC 1.1.1.94), encoded by BD73_RS04275 or BD73_RS04275.
- Glycerol 3-phosphate + Ubiquinone-8 -> Dihydroxyacetone phosphate + Ubiquinol-8 in the cytosol. glycerol-3-phosphate dehydrogenase (ubiquinone-8) (EC 1.1.99.5), encoded by WP_000448121.1.
- Glycerol 3-phosphate + Menaquinone 8 -> Dihydroxyacetone phosphate + Menaquinol 8 in the cytosol. glycerol-3-phosphate dehydrogenase (menaquinone-8) (EC 1.1.99.5), encoded by BD73_RS04970 or ((WP_000857257.1 or BD73_RS10175) and (BD73_RS10170 or WP_001209872.1)).
- 2-Demethylmenaquinone 8 + Glycerol 3-phosphate -> 2-Demethylmenaquinol 8 + Dihydroxyacetone phosphate in the cytosol. glycerol-3-phosphate dehydrogenase (demethylmenaquinone-8) (EC 1.1.99.5), encoded by BD73_RS04970 or ((BD73_RS10170 or WP_001209872.1) and (BD73_RS10175 or WP_000857257.1)).
- FAD + Glycerol 3-phosphate -> Dihydroxyacetone phosphate + FADH2 in the cytosol. glycerol 3 phosphate dehydrogenase FAD irreversible, encoded by (BD73_RS10170 or WP_001209872.1) or BD73_RS04970 or (WP_000857257.1 or BD73_RS10175) or WP_000448121.1.
- Glycerol + NADP+ <-> D-Glyceraldehyde + H+ + NADPH in the cytosol. Glycerol:NADP+ Oxidoreductase (EC 1.1.1.72), encoded by WP_001186359.1.
- CDP-1,2-ditetradecanoylglycerol + L-serine -> CMP + H+ + phosphatidylserine (ditetradecanoyl, n-C14:0) in the cytosol. Phosphatidylserine syntase (n-C14:0) (EC 2.7.8.8), encoded by BD73_RS08565.
- H+ + phosphatidylserine (ditetradecanoyl, n-C14:0) -> CO2 + phosphatidylethanolamine (ditetradecanoyl, n-C14:0) in the cytosol. Phosphatidylserine decarboxylase (n-C14:0) (EC 4.1.1.65), encoded by BD73_RS01140.
- N-Acyl-L-amino acid + H2O <-> R total + H+ + L-2-Amino acid in the cytosol. N-Acyl-L-amino-acid amidohydrolase, encoded by WP_001277793.1.
- ATP + CoA + Pimelate -> AMP + Pimeloyl-CoA + Diphosphate in the cytosol. 6-carboxyhexanoate-CoA ligase (EC 6.2.1.14), no gene assigned.
- 1,2-Diacyl-sn-glycerol (didodecanoyl, n-C12:0) + ATP -> ADP + H+ + 1,2-didodecanoyl-sn-glycerol 3-phosphate in the cytosol. diacylglycerol kinase (n-C12:0) (EC 2.7.1.107), encoded by BD73_RS16795 or WP_000024297.1 or BD73_RS01745 or WP_000002907.1.
- 1,2-Diacyl-sn-glycerol (ditetradecanoyl, n-C14:0) + ATP -> ADP + H+ + 1,2-ditetradecanoyl-sn-glycerol 3-phosphate in the cytosol. diacylglycerol kinase (n-C14:0) (EC 2.7.1.107), encoded by WP_000024297.1 or BD73_RS16795 or BD73_RS01745 or WP_000002907.1.
- 1,2-Diacyl-sn-glycerol (ditetradec-7-enoyl, n-C14:1) + ATP -> ADP + H+ + 1,2-ditetradec-7-enoyl-sn-glycerol 3-phosphate in the cytosol. diacylglycerol kinase (n-C14:1) (EC 2.7.1.107), encoded by BD73_RS01745 or WP_000002907.1 or BD73_RS16795 or WP_000024297.1.
- 1,2-Diacyl-sn-glycerol (dihexadecanoyl, n-C16:0) + ATP -> ADP + H+ + 1,2-dihexadecanoyl-sn-glycerol 3-phosphate in the cytosol. diacylglycerol kinase (n-C16:0) (EC 2.7.1.107), encoded by WP_000024297.1 or BD73_RS16795 or WP_000002907.1 or BD73_RS01745.
- 1,2-Diacyl-sn-glycerol (dihexadec-9-enoyl, n-C16:1) + ATP -> ADP + H+ + 1,2-dihexadec-9-enoyl-sn-glycerol 3-phosphate in the cytosol. diacylglycerol kinase (n-C16:1) (EC 2.7.1.107), encoded by BD73_RS01745 or WP_000002907.1 or WP_000024297.1 or BD73_RS16795.
- 1,2-Diacyl-sn-glycerol (dioctadecanoyl, n-C18:0) + ATP -> ADP + H+ + 1,2-dioctadecanoyl-sn-glycerol 3-phosphate in the cytosol. diacylglycerol kinase (n-C18:0) (EC 2.7.1.107), encoded by WP_000002907.1 or BD73_RS01745 or BD73_RS16795 or WP_000024297.1.
- 1,2-Diacyl-sn-glycerol (dioctadec-11-enoyl, n-C18:1) + ATP -> ADP + H+ + 1,2-dioctadec-11-enoyl-sn-glycerol 3-phosphate in the cytosol. diacylglycerol kinase (n-C18:1) (EC 2.7.1.107), encoded by BD73_RS01745 or WP_000002907.1 or WP_000024297.1 or BD73_RS16795.
- (2-Aminoethyl)phosphonate + CTP + H+ -> CMP-2-aminoethylphosphonate + Diphosphate in the cytosol. Ethanolamine-Phosphate Cytidylyltransferase (EC 2.7.7.14), encoded by BD73_RS19240.
- sn-Glycero-3-phosphocholine + H2O -> Choline + Glycerol 3-phosphate + H+ in the cytosol. Glycerophosphodiester Phosphodiesterase (Glycerophosphocholine) (EC 3.1.4.2, 3.1.4.46), encoded by (WP_000073575.1 or BD73_RS04850 or WP_000779084.1) or BD73_RS10185.
- Choline + NADP+ <-> betaine aldehyde + H+ + NADPH in the cytosol. Choline dehydrogenase (NADP), encoded by BD73_RS20700 or BD73_RS00395 or BD73_RS00635 or BD73_RS14105 or BD73_RS15340.
- cholesterol + Phosphatidylcholine -> lysophosphatidylcholine + cholesterol ester in the cytosol. Phosphatidylcholine:Sterol O-Acyltransferase (EC 2.3.1.43), encoded by BD73_RS18440 or WP_000118816.1.
- 2-Acyl-Sn-Glycero-3-Phosphocholine <-> lysophosphatidylcholine in the cytosol. Lysolecithin 2,3-acylmutase, encoded by WP_000071140.1 or BD73_RS05805.
- 1,2-Dianteisoheptadecanoyl-sn-glycerol + ATP -> ADP + H+ + 1,2-dianteisoheptadecanoyl-sn-glycerol 3-phosphate (14-methyl-hexadecanoyl, anteiso-C17) in the cytosol. anteisoheptadecanoyl-Diacylglycerol kinase (EC 2.7.1.107), encoded by BD73_RS01745 or WP_000002907.1 or WP_000024297.1 or BD73_RS16795.
- 1,2-Dianteisopentadecanoyl-sn-glycerol + ATP -> ADP + H+ + 1,2-dianteisopentadecanoyl-sn-glycerol 3-phosphate (12-methyl-tetradecanoyl, anteiso-C15) in the cytosol. anteisopentadecanoyl-Diacylglycerol kinase (EC 2.7.1.107), encoded by BD73_RS01745 or WP_000002907.1 or BD73_RS16795 or WP_000024297.1.
- 1,2-Diisoheptadecanoyl-sn-glycerol + ATP -> ADP + H+ + 1,2-diisoheptadecanoyl-sn-glycerol 3-phosphate (15-methyl-hexadecanoyl, iso-C17) in the cytosol. isoheptadecanoyl-Diacylglycerol kinase (EC 2.7.1.107), encoded by WP_000002907.1 or BD73_RS01745 or BD73_RS16795 or WP_000024297.1.
- 1,2-Diisohexadecanoyl-sn-glycerol + ATP -> ADP + H+ + 1,2-diisohexadecanoyl-sn-glycerol 3-phosphate (14-methyl-pentadecanoyl, iso-C16) in the cytosol. isohexadecanoyl-Diacylglycerol kinase (EC 2.7.1.107), encoded by WP_000024297.1 or BD73_RS16795 or BD73_RS01745 or WP_000002907.1.
- 1,2-Diisopentadecanoyl-sn-glycerol + ATP -> ADP + H+ + 1,2-diisopentadecanoyl-sn-glycerol 3-phosphate (13-methyl-tetradecanoyl, iso-C15) in the cytosol. isopentadecanoyl-Diacylglycerol kinase (EC 2.7.1.107), encoded by WP_000002907.1 or BD73_RS01745 or WP_000024297.1 or BD73_RS16795.
- 1,2-Diisotetradecanoyl-sn-glycerol + ATP -> ADP + H+ + 1,2-diisotetradecanoyl-sn-glycerol 3-phosphate (12-methyl-tridecanoyl, iso-C14) in the cytosol. isotetradecanoyl-Diacylglycerol kinase (EC 2.7.1.107), encoded by WP_000002907.1 or BD73_RS01745 or WP_000024297.1 or BD73_RS16795.
- 1-Acyl-sn-glycero-3-phosphoethanolamine (n-C12:0) + H2O -> laurate + sn-Glycero-3-phosphoethanolamine + H+ in the cytosol. Lysophospholipase L1 (2-acylglycerophosphoethanolamine, n-C12:0) (EC 3.1.1.5), encoded by BD73_RS02965 or WP_000487652.1.
- sn-Glycero-3-phosphoethanolamine + H2O -> Ethanolamine + Glycerol 3-phosphate + H+ in the cytosol. Glycerophosphodiester phosphodiesterase (Glycerophosphoethanolamine) (EC 3.1.4.46), encoded by (WP_000779084.1 or BD73_RS04850 or WP_000073575.1) or BD73_RS10185.
- 1-Acyl-sn-glycero-3-phosphoethanolamine (n-C14:0) + H2O -> sn-Glycero-3-phosphoethanolamine + H+ + tetradecanoate (n-C14:0) in the cytosol. Lysophospholipase L1 (2-acylglycerophosphoethanolamine, n-C14:0) (EC 3.1.1.5), encoded by BD73_RS02965 or WP_000487652.1.
- 1-Acyl-sn-glycero-3-phosphoethanolamine (n-C14:1) + H2O -> sn-Glycero-3-phosphoethanolamine + H+ + tetradecenoate (n-C14:1) in the cytosol. Lysophospholipase L1 (2-acylglycerophosphoethanolamine, n-C14:1) (EC 3.1.1.5), encoded by WP_000487652.1 or BD73_RS02965.
- 1-Acyl-sn-glycero-3-phosphoethanolamine (n-C16:0) + H2O -> sn-Glycero-3-phosphoethanolamine + H+ + Hexadecanoate (n-C16:0) in the cytosol. Lysophospholipase L1 (2-acylglycerophosphoethanolamine, n-C16:0) (EC 3.1.1.5), encoded by WP_000487652.1 or BD73_RS02965.
- 1-Acyl-sn-glycero-3-phosphoethanolamine (n-C16:1) + H2O -> sn-Glycero-3-phosphoethanolamine + H+ + Hexadecenoate (n-C16:1) in the cytosol. Lysophospholipase L1 (2-acylglycerophosphoethanolamine, n-C16:1) (EC 3.1.1.5), encoded by WP_000487652.1 or BD73_RS02965.
- 1-Acyl-sn-glycero-3-phosphoethanolamine (n-C18:0) + H2O -> sn-Glycero-3-phosphoethanolamine + H+ + octadecanoate (n-C18:0) in the cytosol. Lysophospholipase L1 (2-acylglycerophosphoethanolamine, n-C18:0) (EC 3.1.1.5), encoded by WP_000487652.1 or BD73_RS02965.
- 1-Acyl-sn-glycero-3-phosphoethanolamine (n-C18:1) + H2O -> sn-Glycero-3-phosphoethanolamine + H+ + octadecenoate (n-C18:1) in the cytosol. Lysophospholipase L1 (2-acylglycerophosphoethanolamine, n-C18:1) (EC 3.1.1.5), encoded by BD73_RS02965 or WP_000487652.1.
- 1-Acyl-sn-glycero-3-phosphoglycerol (n-C12:0) + H2O -> laurate + Glycerophosphoglycerol + H+ in the cytosol. Lysophospholipase L1 (2-acylglycerophosphoglycerol, n-C12:0) (EC 3.1.1.5), encoded by BD73_RS02965 or WP_000487652.1.
- Glycerophosphoglycerol + H2O -> Glycerol 3-phosphate + Glycerol + H+ in the cytosol. Glycerophosphodiester phosphodiesterase (Glycerophosphoglycerol) (EC 3.1.4.46), encoded by (WP_000073575.1 or BD73_RS04850 or WP_000779084.1) or BD73_RS10185.
- 1-Acyl-sn-glycero-3-phosphoglycerol (n-C14:0) + H2O -> Glycerophosphoglycerol + H+ + tetradecanoate (n-C14:0) in the cytosol. Lysophospholipase L1 (2-acylglycerophosphoglycerol, n-C14:0) (EC 3.1.1.5), encoded by WP_000487652.1 or BD73_RS02965.
- 1-Acyl-sn-glycero-3-phosphoglycerol (n-C14:1) + H2O -> Glycerophosphoglycerol + H+ + tetradecenoate (n-C14:1) in the cytosol. Lysophospholipase L1 (2-acylglycerophosphoglycerol, n-C14:1) (EC 3.1.1.5), encoded by BD73_RS02965 or WP_000487652.1.
- 1-Acyl-sn-glycero-3-phosphoglycerol (n-C16:0) + H2O -> Glycerophosphoglycerol + H+ + Hexadecanoate (n-C16:0) in the cytosol. Lysophospholipase L1 (2-acylglycerophosphoglycerol, n-C16:0) (EC 3.1.1.5), encoded by BD73_RS02965 or WP_000487652.1.
- 1-Acyl-sn-glycero-3-phosphoglycerol (n-C16:1) + H2O -> Glycerophosphoglycerol + H+ + Hexadecenoate (n-C16:1) in the cytosol. Lysophospholipase L1 (2-acylglycerophosphoglycerol, n-C16:1) (EC 3.1.1.5), encoded by WP_000487652.1 or BD73_RS02965.
- 1-Acyl-sn-glycero-3-phosphoglycerol (n-C18:0) + H2O -> Glycerophosphoglycerol + H+ + octadecanoate (n-C18:0) in the cytosol. Lysophospholipase L1 (2-acylglycerophosphoglycerol, n-C18:0) (EC 3.1.1.5), encoded by BD73_RS02965 or WP_000487652.1.
- 1-Acyl-sn-glycero-3-phosphoglycerol (n-C18:1) + H2O -> Glycerophosphoglycerol + H+ + octadecenoate (n-C18:1) in the cytosol. Lysophospholipase L1 (2-acylglycerophosphoglycerol, n-C18:1) (EC 3.1.1.5), encoded by BD73_RS02965 or WP_000487652.1.
- 2-dodecanoyl-sn-glycerol 3-phosphate + H2O -> laurate + Glycerol 3-phosphate + 2 H+ in the cytosol. Lysophospholipase L2 (2-acylglycerophosphotidate, n-C12:0) (EC 3.1.1.5), encoded by WP_000487652.1 or BD73_RS02965.
- 2-tetradecanoyl-sn-glycerol 3-phosphate + H2O -> Glycerol 3-phosphate + 2 H+ + tetradecanoate (n-C14:0) in the cytosol. Lysophospholipase L2 (2-acylglycerophosphotidate, n-C14:0) (EC 3.1.1.5), encoded by BD73_RS02965 or WP_000487652.1.
- 2-tetradec-7-enoyl-sn-glycerol 3-phosphate + H2O -> Glycerol 3-phosphate + 2 H+ + tetradecenoate (n-C14:1) in the cytosol. Lysophospholipase L2 (2-acylglycerophosphotidate, n-C14:1) (EC 3.1.1.5), encoded by BD73_RS02965 or WP_000487652.1.
- 2-hexadecanoyl-sn-glycerol 3-phosphate + H2O -> Glycerol 3-phosphate + 2 H+ + Hexadecanoate (n-C16:0) in the cytosol. Lysophospholipase L2 (2-acylglycerophosphotidate, n-C16:0) (EC 3.1.1.5), encoded by BD73_RS02965 or WP_000487652.1.
- 2-hexadec-9-enoyl-sn-glycerol 3-phosphate + H2O -> Glycerol 3-phosphate + 2 H+ + Hexadecenoate (n-C16:1) in the cytosol. Lysophospholipase L2 (2-acylglycerophosphotidate, n-C16:1) (EC 3.1.1.5), encoded by BD73_RS02965 or WP_000487652.1.
- 2-octadecanoyl-sn-glycerol 3-phosphate + H2O -> Glycerol 3-phosphate + 2 H+ + octadecanoate (n-C18:0) in the cytosol. Lysophospholipase L2 (2-acylglycerophosphotidate, n-C18:0) (EC 3.1.1.5), encoded by WP_000487652.1 or BD73_RS02965.
- 2-octadec-11-enoyl-sn-glycerol 3-phosphate + H2O -> Glycerol 3-phosphate + 2 H+ + octadecenoate (n-C18:1) in the cytosol. Lysophospholipase L2 (2-acylglycerophosphotidate, n-C18:1) (EC 3.1.1.5), encoded by WP_000487652.1 or BD73_RS02965.
- 2-Acyl-sn-glycero-3-phosphoethanolamine (n-C12:0) + H2O -> laurate + sn-Glycero-3-phosphoethanolamine + H+ in the cytosol. Lysophospholipase L2 (2-acylglycerophosphoethanolamine, n-C12:0) (EC 3.1.1.5), encoded by WP_000487652.1 or BD73_RS02965.
- 2-Acyl-sn-glycero-3-phosphoethanolamine (n-C14:0) + H2O -> sn-Glycero-3-phosphoethanolamine + H+ + tetradecanoate (n-C14:0) in the cytosol. Lysophospholipase L2 (2-acylglycerophosphoethanolamine, n-C14:0) (EC 3.1.1.5), encoded by WP_000487652.1 or BD73_RS02965.
- 2-Acyl-sn-glycero-3-phosphoethanolamine (n-C14:1) + H2O -> sn-Glycero-3-phosphoethanolamine + H+ + tetradecenoate (n-C14:1) in the cytosol. Lysophospholipase L2 (2-acylglycerophosphoethanolamine, n-C14:1) (EC 3.1.1.5), encoded by WP_000487652.1 or BD73_RS02965.
- 2-Acyl-sn-glycero-3-phosphoethanolamine (n-C16:0) + H2O -> sn-Glycero-3-phosphoethanolamine + H+ + Hexadecanoate (n-C16:0) in the cytosol. Lysophospholipase L2 (2-acylglycerophosphoethanolamine, n-C16:0) (EC 3.1.1.5), encoded by WP_000487652.1 or BD73_RS02965.
- 2-Acyl-sn-glycero-3-phosphoethanolamine (n-C16:1) + H2O -> sn-Glycero-3-phosphoethanolamine + H+ + Hexadecenoate (n-C16:1) in the cytosol. Lysophospholipase L2 (2-acylglycerophosphoethanolamine, n-C16:1) (EC 3.1.1.5), encoded by BD73_RS02965 or WP_000487652.1.
- 2-Acyl-sn-glycero-3-phosphoethanolamine (n-C18:0) + H2O -> sn-Glycero-3-phosphoethanolamine + H+ + octadecanoate (n-C18:0) in the cytosol. Lysophospholipase L2 (2-acylglycerophosphoethanolamine, n-C18:0) (EC 3.1.1.5), encoded by BD73_RS02965 or WP_000487652.1.
- 2-Acyl-sn-glycero-3-phosphoethanolamine (n-C18:1) + H2O -> sn-Glycero-3-phosphoethanolamine + H+ + octadecenoate (n-C18:1) in the cytosol. Lysophospholipase L2 (2-acylglycerophosphoethanolamine, n-C18:1) (EC 3.1.1.5), encoded by WP_000487652.1 or BD73_RS02965.
- 2-Acyl-sn-glycero-3-phosphoglycerol (n-C12:0) + H2O -> laurate + Glycerophosphoglycerol + H+ in the cytosol. Lysophospholipase L2 (2-acylglycerophosphoglycerol, n-C12:0) (EC 3.1.1.5), encoded by BD73_RS02965 or WP_000487652.1.
- 2-Acyl-sn-glycero-3-phosphoglycerol (n-C14:0) + H2O -> Glycerophosphoglycerol + H+ + tetradecanoate (n-C14:0) in the cytosol. Lysophospholipase L2 (2-acylglycerophosphoglycerol, n-C14:0) (EC 3.1.1.5), encoded by BD73_RS02965 or WP_000487652.1.
- 2-Acyl-sn-glycero-3-phosphoglycerol (n-C14:1) + H2O -> Glycerophosphoglycerol + H+ + tetradecenoate (n-C14:1) in the cytosol. Lysophospholipase L2 (2-acylglycerophosphoglycerol, n-C14:1) (EC 3.1.1.5), encoded by WP_000487652.1 or BD73_RS02965.
- 2-Acyl-sn-glycero-3-phosphoglycerol (n-C16:0) + H2O -> Glycerophosphoglycerol + H+ + Hexadecanoate (n-C16:0) in the cytosol. Lysophospholipase L2 (2-acylglycerophosphoglycerol, n-C16:0) (EC 3.1.1.5), encoded by BD73_RS02965 or WP_000487652.1.
- 2-Acyl-sn-glycero-3-phosphoglycerol (n-C16:1) + H2O -> Glycerophosphoglycerol + H+ + Hexadecenoate (n-C16:1) in the cytosol. Lysophospholipase L2 (2-acylglycerophosphoglycerol, n-C16:1) (EC 3.1.1.5), encoded by WP_000487652.1 or BD73_RS02965.
- 2-Acyl-sn-glycero-3-phosphoglycerol (n-C18:0) + H2O -> Glycerophosphoglycerol + H+ + octadecanoate (n-C18:0) in the cytosol. Lysophospholipase L2 (2-acylglycerophosphoglycerol, n-C18:0) (EC 3.1.1.5), encoded by WP_000487652.1 or BD73_RS02965.
- 2-Acyl-sn-glycero-3-phosphoglycerol (n-C18:1) + H2O -> Glycerophosphoglycerol + H+ + octadecenoate (n-C18:1) in the cytosol. Lysophospholipase L2 (2-acylglycerophosphoglycerol, n-C18:1) (EC 3.1.1.5), encoded by WP_000487652.1 or BD73_RS02965.
- H2O + Serine phosphoethanolamine <-> O-phosphonatoethanaminium(1-) + H+ + L-serine in the cytosol. Serine-phosphoethanolamine ethanolaminephosphohydrolase, encoded by BD73_RS06495.
- CTP + O-phosphonatoethanaminium(1-) + H+ -> CDP-ethanolamine(1-) + Diphosphate in the cytosol. Phosphoethanolamine Cytidyltransferase (EC 2.7.7.14), encoded by BD73_RS19240.
- 1-alkyl 2-acylglycerol + CDP-ethanolamine(1-) + H+ -> 1-alkyl 2-acylglycerol 3-phosphoethanolamine + CMP + H2O in the cytosol. Alkyl Acylglycerol Phosphoethanolamine Transferase, encoded by BD73_RS22085 or WP_000964134.1.
- S-Adenosyl-L-methionine + O-phosphonatoethanaminium(1-) <-> N-methylethanolaminium phosphate(1-) + S-Adenosyl-L-homocysteine + H+ in the cytosol. S-Adenosyl-L-Methionine:Ethanolamine-Phosphate N-Methyltransferase (EC 2.1.1.103), encoded by WP_000139118.1.
- N-methylethanolaminium phosphate(1-) + CTP + H+ <-> CDP-N-methylethanolamine + Diphosphate in the cytosol. CTP:N-methylethanolamine-phosphate cytidylyltransferase, encoded by BD73_RS07900 or WP_000246158.1.

Subsystem: Glycerophospholipid metabolism